Glycolysis / Gluconeogenesis - Myroides sp. JBRI-B21084
KEGG pathway mcla00010
Organism: Myroides sp. JBRI-B21084 (Prokaryotes > Bacteria > Bacteroidota > Myroides)
Derived from the reference map by orthology, which does not show that the pathway is active here.
Class: Metabolism > Carbohydrate metabolism

Glycolysis is the process of converting glucose into pyruvate and generating small amounts of ATP (energy) and NADH (reducing power). It is a central pathway that produces important precursor metabolites: six-carbon compounds of glucose-6P and fructose-6P and three-carbon compounds of glycerone-P, glyceraldehyde-3P, glycerate-3P, phosphoenolpyruvate, and pyruvate. Acetyl-CoA, another important precursor metabolite, is produced by oxidative decarboxylation of pyruvate. When the enzyme genes of this pathway are examined in completely sequenced genomes, the reaction steps of three-carbon compounds from glycerone-P to pyruvate form a conserved core module, which is found in almost all organisms and which sometimes contains operon structures in bacterial genomes. Gluconeogenesis is a synthesis pathway of glucose from noncarbohydrate precursors. It is essentially a reversal of glycolysis with minor variations of alternative paths.

Gluconeogenesis, oxaloacetate => fructose-6P (module M00003, complete in this genome):
Step 1: Oxaloacetate => Phosphoenolpyruvate. ATP + Oxaloacetate <=> ADP + Phosphoenolpyruvate + CO2 (R00341, EC 4.1.1.49). Catalysed by phosphoenolpyruvate carboxykinase (ATP): pckA (P3875_03030).
Step 2: Phosphoenolpyruvate <=> 2-Phospho-D-glycerate. 2-Phospho-D-glycerate <=> Phosphoenolpyruvate + H2O (R00658, EC 4.2.1.11). Catalysed by enolase 1/2/3: eno (P3875_11900).
Step 3: 2-Phospho-D-glycerate <=> 3-Phospho-D-glycerate (R01518, EC 5.4.2.12). Catalysed by 2,3-bisphosphoglycerate-independent phosphoglycerate mutase: gpmI (P3875_05235).
Step 4: 3-Phospho-D-glycerate <=> 3-Phospho-D-glyceroyl phosphate. ATP + 3-Phospho-D-glycerate <=> ADP + 3-Phospho-D-glyceroyl phosphate (R01512, EC 2.7.2.3). Catalysed by phosphoglycerate kinase: P3875_00370.
Step 5: 3-Phospho-D-glyceroyl phosphate <=> D-Glyceraldehyde 3-phosphate. D-Glyceraldehyde 3-phosphate + Orthophosphate + NAD+ <=> 3-Phospho-D-glyceroyl phosphate + NADH + H+ (R01061, EC 1.2.1.12). Catalysed by glyceraldehyde 3-phosphate dehydrogenase (phosphorylating): P3875_04470, gap (P3875_05835), gap (P3875_07935).
Step 6: D-Glyceraldehyde 3-phosphate <=> Glycerone phosphate (R01015, EC 5.3.1.1). Catalysed by triosephosphate isomerase (TIM): tpiA (P3875_01350).
Step 7: Glycerone phosphate + D-Glyceraldehyde 3-phosphate <=> D-Fructose 1,6-bisphosphate. D-Fructose 1,6-bisphosphate <=> Glycerone phosphate + D-Glyceraldehyde 3-phosphate (R01068, EC 4.1.2.13). Catalysed by fructose-bisphosphate aldolase, class II: fbaA (P3875_00945).
Step 8: D-Fructose 1,6-bisphosphate => D-Fructose 6-phosphate. D-Fructose 1,6-bisphosphate + H2O <=> D-Fructose 6-phosphate + Orthophosphate (R00762, EC 3.1.3.11). Catalysed by fructose-1,6-bisphosphatase I: fbp (P3875_02365).

Pyruvate oxidation, pyruvate => acetyl-CoA (module M00307, complete in this genome):
Step 1: Pyruvate + Thiamin diphosphate => 2-(alpha-Hydroxyethyl)thiamine diphosphate. Pyruvate + Thiamin diphosphate <=> 2-(alpha-Hydroxyethyl)thiamine diphosphate + CO2 (R00014, EC 1.2.4.1). Catalysed by pyruvate dehydrogenase E1 component subunit alpha: pdhA (P3875_11295); pyruvate dehydrogenase E1 component subunit beta: P3875_05420.
Step 2: 2-(alpha-Hydroxyethyl)thiamine diphosphate + Enzyme N6-(lipoyl)lysine <=> [Dihydrolipoyllysine-residue acetyltransferase] S-acetyldihydrolipoyllysine + Thiamin diphosphate (R03270, EC 1.2.4.1). Catalysed by pyruvate dehydrogenase E1 component subunit alpha: pdhA; pyruvate dehydrogenase E1 component subunit beta: P3875_05420.
Step 3: [Dihydrolipoyllysine-residue acetyltransferase] S-acetyldihydrolipoyllysine <=> Acetyl-CoA + Enzyme N6-(dihydrolipoyl)lysine. Acetyl-CoA + Enzyme N6-(dihydrolipoyl)lysine <=> CoA + [Dihydrolipoyllysine-residue acetyltransferase] S-acetyldihydrolipoyllysine (R02569, EC 2.3.1.12). Catalysed by pyruvate dehydrogenase E2 component (dihydrolipoyllysine-residue acetyltransferase): P3875_11300.
- Alternative to steps 1-3: Pyruvate => Acetyl-CoA. Pyruvate + CoA + NAD+ <=> Acetyl-CoA + CO2 + NADH + H+ (R00209, EC 1.2.1.104). Catalysed by pyruvate dehydrogenase E1 component subunit alpha: pdhA; pyruvate dehydrogenase E1 component subunit beta: P3875_05420; dihydrolipoyl dehydrogenase: lpdA (P3875_04325), lpdA (P3875_07310); pyruvate dehydrogenase E2 component (dihydrolipoyllysine-residue acetyltransferase): P3875_11300.
Step 4: Enzyme N6-(dihydrolipoyl)lysine <=> Enzyme N6-(lipoyl)lysine. Enzyme N6-(dihydrolipoyl)lysine + NAD+ <=> Enzyme N6-(lipoyl)lysine + NADH + H+ (R07618, EC 1.8.1.4). Catalysed by dihydrolipoyl dehydrogenase: lpdA.

Glycolysis (Embden-Meyerhof pathway), glucose => pyruvate (module M00001, partly present):
Step 1: alpha-D-Glucose => alpha-D-Glucose 6-phosphate. Reaction R01786 or R02189 or R09085. No gene is listed for this step.
Step 2: alpha-D-Glucose 6-phosphate <=> D-Fructose 6-phosphate (R13199, EC 5.3.1.9). Catalysed by glucose-6-phosphate isomerase: pgi (P3875_09965).
Step 3: D-Fructose 6-phosphate => D-Fructose 1,6-bisphosphate. ATP + D-Fructose 6-phosphate <=> ADP + D-Fructose 1,6-bisphosphate (R00756, EC 2.7.1.11). Catalysed by 6-phosphofructokinase 1: pfkA (P3875_07940).
Step 4: D-Fructose 1,6-bisphosphate <=> Glycerone phosphate + D-Glyceraldehyde 3-phosphate. Reaction R01068 (fbaA), as in step 7 of module M00003.
Step 5: Glycerone phosphate <=> D-Glyceraldehyde 3-phosphate. Reaction R01015 (tpiA), as in step 6 of module M00003.
Step 6: D-Glyceraldehyde 3-phosphate <=> 3-Phospho-D-glyceroyl phosphate. Reaction R01061 (P3875_04470, gap), as in step 5 of module M00003.
Step 7: 3-Phospho-D-glyceroyl phosphate <=> 3-Phospho-D-glycerate. Reaction R01512 (P3875_00370), as in step 4 of module M00003.
Step 8: 3-Phospho-D-glycerate <=> 2-Phospho-D-glycerate. Reaction R01518 (gpmI), as in step 3 of module M00003.
Step 9: 2-Phospho-D-glycerate <=> Phosphoenolpyruvate. Reaction R00658 (eno), as in step 2 of module M00003.
Step 10: Phosphoenolpyruvate => Pyruvate. ATP + Pyruvate <=> ADP + Phosphoenolpyruvate (R00200, EC 2.7.1.40). Catalysed by pyruvate kinase: pyk (P3875_10070).

Further reactions:
- alpha-D-Glucose 6-phosphate <=> beta-D-Glucose 6-phosphate (R02739, EC 5.3.1.9). Catalysed by glucose-6-phosphate isomerase: pgi.
- alpha-D-Glucose 6-phosphate <=> beta-D-Fructose 6-phosphate (R02740, EC 5.3.1.9). Catalysed by glucose-6-phosphate isomerase: pgi.
- Acetate => Acetyl-CoA. ATP + Acetate + CoA <=> AMP + Diphosphate + Acetyl-CoA (R00235, EC 6.2.1.1). Catalysed by acetyl-CoA synthetase: acs (P3875_08640).
- Ethanol <=> Acetaldehyde. Ethanol + NADP+ <=> Acetaldehyde + NADPH + H+ (R00746, EC 1.1.1.2). Catalysed by alcohol dehydrogenase (NADP+): P3875_10435.
- D-Glucose 1-phosphate <=> alpha-D-Glucose 6-phosphate (R00959, EC 5.4.2.2). Catalysed by phosphoglucomutase: P3875_05535.

Modules complete in this genome:
- Glycolysis, core module involving three-carbon compounds (M00002)
- Gluconeogenesis, oxaloacetate => fructose-6P (M00003)
- Pyruvate oxidation, pyruvate => acetyl-CoA (M00307)
